Cardiolipin Biosynthesis CL(14:1(9Z)/15:1(11Z)/16:0/25:0) (SMP0009999, PW010857)

Organism: Saccharomyces cerevisiae
Category: Metabolite Pathway / Metabolic

Steps
1. Hydrogen Ion + Glycerone phosphate + NADPH => NADP + Glycerol 3-phosphate
2. (2E)-Hexadecenoyl-CoA + Glycerol 3-phosphate => Coenzyme A + 1-palmitoylglycerol 3-phosphate; catalysed by Glycerol-3-phosphate O-acyltransferase (GPT2, SCT1)
3. Palmityl-CoA + 1-palmitoylglycerol 3-phosphate => Coenzyme A + PA(14:1(9Z)/15:1(11Z)); catalysed by oleoyl-CoA: lysophosphatidate acyltransferase (LOA1, ALE1, TGL4, SLC1, TGL5)
4. Transport: PA(14:1(9Z)/15:1(11Z)) [Mitochondrial Outer Membrane] => PA(14:1(9Z)/15:1(11Z)) [Inner Membrane]; transporter: Ups1/Mdm35p heterodimer (UPS1, MDM35)
5. Transport: PA(14:1(9Z)/15:1(11Z)) [Endoplasmic Reticulum] => PA(14:1(9Z)/15:1(11Z)) [Mitochondrial Outer Membrane]; transporter: ERMES COMPLEX (MMM1, MDM12, MDM10, MDM34)
6. Cytidine triphosphate + Hydrogen Ion + PA(14:1(9Z)/15:1(11Z)) => Pyrophosphate + CDP-DG(14:1(9Z)/15:1(11Z)); catalysed by Phosphatidate cytidylyltransferase (CDS1, TAM41); EC 2.7.7.41
7. Glycerol 3-phosphate + CDP-DG(14:1(9Z)/15:1(11Z)) => Cytidine monophosphate + PGP(16:0/16:0) + Hydrogen Ion; catalysed by CDP-diacylglycerol--glycerol-3-phosphate 3-phosphatidyltransferase (PGS1); EC 2.7.8.5
8. Water + PGP(16:0/16:0) => PG(16:0/16:0) + Phosphate; catalysed by Phosphatidylglycerophosphatase GEP4, mitochondrial (GEP4); EC 3.1.3.27
9. PG(16:0/16:0) + CDP-DG(16:0/25:0) => Cytidine monophosphate + Hydrogen Ion + CL(14:1(9Z)/15:1(11Z)/16:0/25:0); catalysed by Cardiolipin synthase (CMP-forming) (CRD1); EC 2.7.8.41
10. CL(14:1(9Z)/15:1(11Z)/16:0/25:0) => CL(14:1(9Z)/15:1(11Z)/16:0/25:0) (the change is not specified)
11. CL(14:1(9Z)/15:1(11Z)/16:0/25:0) => 1-MLCL(0:0/16:0/16:0/16:0); catalysed by lipase Cldp1 (CENPK1137D_3078)
12. 1-MLCL(0:0/16:0/16:0/16:0) => 2-MLCL(16:0/16:0/16:0/0:0)
13. 2-MLCL(16:0/16:0/16:0/0:0) => 2-MLCL(16:0/16:0/16:0/0:0) (the change is not specified)
14. 2-MLCL(16:0/16:0/16:0/0:0) => CL(14:1(9Z)/15:1(11Z)/16:0/25:0); catalysed by transacylase Taz1p (CENPK1137D_1833)

Proteins
Glycerol-3-phosphate O-acyltransferase 2 (GPT2, P36148); Glycerol-3-phosphate O-acyltransferase 1 (SCT1, P32784); acyl-CoA:lyso-phospholipid acyltransferase (ALE1, Q08548); Probable 1-acyl-sn-glycerol-3-phosphate acyltransferase (SLC1, P33333); Lipase 4 (TGL4, P36165); Lysophosphatidic acid:oleoyl-CoA acyltransferase 1 (LOA1, Q06508); Lipase 5 (TGL5, Q12043); CDP-diacylglycerol--glycerol-3-phosphate 3-phosphatidyltransferase (PGS1, P25578); Phosphatidate cytidylyltransferase, mitochondrial (TAM41, P53230); Phosphatidylglycerophosphatase GEP4, mitochondrial (GEP4, P38812); Protein UPS1, mitochondrial (UPS1, Q05776); Mitochondrial distribution and morphology protein 34 (MDM34, P53083); Phosphatidate cytidylyltransferase (CDS1, P38221); Mitochondrial distribution and morphology protein 35 (MDM35, O60200); Maintenance of mitochondrial morphology protein 1 (MMM1, P41800); Mitochondrial distribution and morphology protein 10 (MDM10, P18409); Mitochondrial distribution and morphology protein 12 (MDM12, Q92328); Cardiolipin synthase (CMP-forming) (CRD1, Q07560); lipase Cldp1 (CENPK1137D_3078, N1P9W4); transacylase Taz1p (CENPK1137D_1833, N1NWI7)

Metabolites
(2E)-Hexadecenoyl-CoA; 1-MLCL(0:0/16:0/16:0/16:0); 1-palmitoylglycerol 3-phosphate; 2-MLCL(16:0/16:0/16:0/0:0); CDP-DG(14:1(9Z)/15:1(11Z)); CDP-DG(16:0/25:0); CL(14:1(9Z)/15:1(11Z)/16:0/25:0); Coenzyme A; Cytidine monophosphate; Cytidine triphosphate; Glycerol 3-phosphate; Glycerone phosphate; Hydrogen Ion; NADP; NADPH; PA(14:1(9Z)/15:1(11Z)); PG(16:0/16:0); PGP(16:0/16:0); Palmityl-CoA; Phosphate; Pyrophosphate; Water

Description
The biosynthesis of cardiolipin (CL) begins in the endoplasmic reticulum. Glycerone phosphate interacts with an NADPH resulting in the release of NADP and glycerol 3-phosphate. Glycerol 3-phosphate reacts with glycerol-3-phosphate O-acyltransferase resulting in the release of 1-acyl-sn-glycerol 3-phosphate (lysophosphatidic acid or LysoPA). The resulting compound reacts with an acyl-CoA via lysophosphatidate acyltransferase, resulting in the release of a phosphatidic acid (PA or 1,2-diacyl-sn-glycerol 3-phosphate). Phosphatidic acid is transported to the mitochondrial outer membrane. Once in, it gets transported into the mitochondrial inner membrane. The phosphatidic acid reacts with cytidine triphosphate through a phosphatidate cytidyltransferase resulting in the release of a CDP-diacylglycerol (CDP-DG). The resulting compound reacts with a glycerol 3-phosphate through a CDP-diacylglycerol-glycerol-3-phosphate 3-phosphatidyltransferase resulting in the release of cytidine monophosphate and phosphatidylglycerophosphate (PGP). PGP reacts with phosphatidylglycerophosphatase GEP4 resulting in the release of phosphatidylglycerol (PG). PG reacts with a CDP-DG through a cardiolipin synthase resulting in the release of CL and cytidine monophosphate. Cardiolipin remodelling begins with the removal of an acyl chain to form 1-monolysocardiolipin (1-MLCL) via the lipase Cld1p. This is followed by the enzyme Taz1p transferring an acyl chain from a phospholipid (e.g. phosphatidylcholine) to reform cardiolipin.

References
PMID 8196651, PMID 7961476, PMID 15210723, PMID 7476212, PMID 8789261, PMID 9169874, PMID 11544256, PMID 8196765, PMID 24374639, PMID 7608137, PMID 1332308, PMID 8972579, PMID 8203164